Pathway: RNA polymerase - Limosilactobacillus reuteri subsp. reuteri JCM 1112
KEGG pathway lrf03020
Organism: Limosilactobacillus reuteri subsp. reuteri JCM 1112 (Prokaryotes > Bacteria > Bacilli > Limosilactobacillus)
The steps and any description are KEGG's general ones. This genome's genes are matched to them by orthology.
Class: Genetic Information Processing > Transcription

Genes:
LAR_1402: DNA-directed RNA polymerase beta subunit [K03043; EC 2.7.7.6]
LAR_1401: DNA-directed RNA polymerase beta-prime subunit [K03046; EC 2.7.7.6]
LAR_1368: DNA-directed RNA polymerase alpha subunit [K03040; EC 2.7.7.6]
LAR_1108: DNA-directed RNA polymerase omega subunit [K03060; EC 2.7.7.6]
LAR_0220: DNA-directed RNA polymerase delta subunit [K03048]
